Organism: Rattus norvegicus
Category: Metabolic

## Description
A triglyceride (TG, triacylglycerol, TAG, or triacylglyceride) is an ester derived from glycerol and three fatty acids. Triglycerides are the main constituents of body fat in humans and other animals, as well as vegetable fat. They are also present in the blood to enable the bidirectional transference of adipose fat and blood glucose from the liver, and are a major component of human skin oils (Wikipedia). De novo biosynthesis of triglycerides is also known as the phosphatidic acid pathway, and it is mainly associated with the liver and adipose tissue. All membrane-localized enzymes are coloured dark green in the image. First, dihydroxyacetone phosphate (or glycerone phosphate) from glycolysis is used by the cytosolic enzyme glycerol-3-phosphate dehydrogenase [NAD(+)] to synthesize sn-glycerol 3-phosphate. Second, the mitochondrial outer membrane enzyme glycerol-3-phosphate acyltransferase esterifies an acyl-group to the sn-1 position of sn-glycerol 3-phosphate to form 1-acyl-sn-glycerol 3-phosphate (lysophosphatidic acid or LPA). The next three steps are localized to the endoplasmic reticulum membrane. The enzyme 1-acyl-sn-glycerol-3-phosphate acyltransferase converts LPA into phosphatidic acid (1,2-diacyl-sn-glycerol 3-phosphate) by esterifying an acyl-group to the sn-2 position of the glycerol backbone. Next, magnesium-dependent phosphatidate phosphatase catalyzes the conversion of phosphatidic acid into diacylglycerol. Last, the enzyme diacylglycerol O-acyltransferase synthesizes triacylglycerol from diacylglycerol and a fatty acyl-CoA.

## Proteins
Glycerol-3-phosphate dehydrogenase [NAD(+)] (Gpd1l, D3ZAP9); Glycerol-3-phosphate acyltransferase 2, mitochondrial (Gpat2, D3ZI76); 1-acylglycerol-3-phosphate O-acyltransferase 1; Lipin 2; Diacylglycerol O-acyltransferase 1 (Dgat1, Q9ERM3)

## Metabolites
Coenzyme A; DG(i-20:0/i-22:0/0:0); Dihydroxyacetone phosphate; Glycerol 3-phosphate; Hydrogen Ion; Isodocosanoyl-CoA; Isoeicosanoyl-CoA; LPA(i-20:0/0:0); NAD; NADH; PA(i-20:0/i-22:0); Phosphate; TG(i-20:0/i-22:0/i-22:0); Water

## Reactions and transport
1. NADH + Dihydroxyacetone phosphate + Hydrogen Ion => NAD + Glycerol 3-phosphate; catalysed by Glycerol-3-phosphate dehydrogenase [NAD(+)], cytoplasmic (Gpd1l)
2. Isoeicosanoyl-CoA + Glycerol 3-phosphate => Coenzyme A + LPA(i-20:0/0:0); catalysed by Glycerol-3-phosphate acyltransferase 2, mitochondrial (Gpat2)
3. Transport: LPA(i-20:0/0:0) [Mitochondrial Outer Membrane] => LPA(i-20:0/0:0) [Endoplasmic Reticulum Membrane]
4. LPA(i-20:0/0:0) + Isodocosanoyl-CoA => Coenzyme A + PA(i-20:0/i-22:0); catalysed by 1-acylglycerol-3-phosphate O-acyltransferase 1
5. Water + PA(i-20:0/i-22:0) => DG(i-20:0/i-22:0/0:0) + Phosphate; catalysed by Lipin 2
6. Isodocosanoyl-CoA + DG(i-20:0/i-22:0/0:0) => Coenzyme A + TG(i-20:0/i-22:0/i-22:0); catalysed by Diacylglycerol O-acyltransferase (Dgat1)

## Linked pathways
Glycolysis via Dihydroxyacetone phosphate

Pathway: De Novo Triacylglycerol Biosynthesis TG(i-20:0/i-22:0/i-22:0) (SMP0107566, PW108607)